One subsystem of Clostridium_difficile_BI1_SEED_model (emmamglass/reconstructor), a genome-scale metabolic model of Clostridioides difficile BI1: 23 reactions and 11 genes.
The model file names no subsystems; reactions are grouped by the subsystem or pathway that their identifiers have in BiGG, VMH, KEGG or MetaCyc, so a group may be only a fragment of its pathway.

1. 5 aminolevulinate hydro lyase adding 5 aminolevulinate and cyclizing porphobilinogen forming, EC 4.2.1.24
   2 5-Aminolevulinate -> 2 H2O + H+ + Porphobilinogen  (cytosol_0)
   Genes: fig|699034.5.peg.3414

2. porphobilinogen 4 2 carboxyethyl 3 carboxymethylpyrrol 2 ylmethyltransferase hydrolysing, EC 2.5.1.61, 4.3.1.8
   H2O + 4 Porphobilinogen -> 4 NH3 + Hydroxymethylbilane  (cytosol_0)
   Genes: fig|699034.5.peg.3416

3. Hydroxymethylbilane hydro-lyase(cyclizing), EC 4.2.1.75
   Hydroxymethylbilane <-> H2O + UroporphyrinogenIII  (cytosol_0)
   Genes: fig|699034.5.peg.3415

4. L-threonine-O-3-phosphate carboxy-lyase, EC 4.1.1.81
   H+ + L-Threonine phosphate -> CO2 + (R)-1-Aminopropan-2-yl phosphate  (cytosol_0)
   Genes: fig|699034.5.peg.3427

5. adenosylcobyric acid:(R)-1-aminopropan-2-yl phosphate ligase, EC 6.3.1.10
   ATP + (R)-1-Aminopropan-2-yl phosphate + Adenosylcobyric acid <-> ADP + Phosphate + H+ + Adenosyl cobinamide phosphate  (cytosol_0)
   Genes: fig|699034.5.peg.3428

6. Adenosyl cobinamide kinase, EC 2.7.1.156
   ATP + Adenosyl cobinamide <-> ADP + H+ + Adenosyl cobinamide phosphate  (cytosol_0)
   Genes: fig|699034.5.peg.3433

7. Adenosyl cobinamide phosphate guanyltransferase, EC 2.7.7.62
   GTP + Adenosyl cobinamide phosphate <-> PPi + H+ + Adenosylcobinamide-GDP  (cytosol_0)
   Genes: fig|699034.5.peg.3433

8. Adenosylcobalamin 5'-phosphate synthase, EC 2.7.8.26
   alpha-Ribazole + Adenosylcobinamide-GDP <-> H+ + GMP + Calomide  (cytosol_0)
   Genes: fig|699034.5.peg.3432

9. rxn04413, EC 2.7.1.156
   GTP + Adenosyl cobinamide <-> GDP + H+ + Adenosyl cobinamide phosphate  (cytosol_0)
   Genes: fig|699034.5.peg.3433

10. adenosylcobyric acid synthase (glutamine-hydrolysing), EC 6.3.5.10
   4 H2O + 4 ATP + 4 L-Glutamine + Adenosyl cobyrinate diamide <-> 4 ADP + 4 Phosphate + 4 L-Glutamate + 4 H+ + Adenosylcobyric acid  (cytosol_0)
   Genes: fig|699034.5.peg.3430

11. L-Glutamate:tRNA(Glu) ligase (AMP-forming), EC 6.1.1.17, 6.1.1.24
   ATP + L-Glutamate + tRNA-Glu -> PPi + AMP + H+ + L-Glutamyl-tRNA-Glu  (cytosol_0)
   Genes: fig|699034.5.peg.55

12. adenosylcobyric acid:(R)-1-aminopropan-2-ol ligase (ADP-forming), EC 6.3.1.10
   ATP + 1-Aminopropan-2-ol + Adenosylcobyric acid <-> ADP + Phosphate + H+ + Adenosyl cobinamide  (cytosol_0)
   Genes: fig|699034.5.peg.3428

13. Nicotinate nucleotide dimethylbenzimidazole phospho D ribosyltransferase, EC 2.4.2.21
   Nicotinate ribonucleotide + Dimethylbenzimidazole <-> H+ + Niacin + alpha-Ribazole 5'-phosphate  (cytosol_0)
   Genes: fig|699034.5.peg.3434

14. alpha-ribazole 5-phosphate phosphatase, EC 3.1.3.73
   H2O + alpha-Ribazole 5'-phosphate -> alpha-Ribazole + Phosphate  (cytosol_0)
   Genes: unknown gene

15. ATP:cobinamide Cobeta-adenosyltransferase, EC 2.5.1.17
   H+ + Cobinamide + ATP -> Triphosphate + Adenosyl cobinamide  (cytosol_0)
   Genes: unknown gene

16. S-Adenosyl-L-methionine:uroporphyrin-III C-methyltransferase, EC 1.3.1.76
   Precorrin 2 + NAD -> Sirohydrochlorin + NADH + 2 H+  (cytosol_0)
   Genes: unknown gene

17. sirohydrochlorin cobalt-lyase, EC 4.99.1.3
   Co2+ + Sirohydrochlorin <-> 2 H+ + Cobalt-precorrin 2  (cytosol_0)
   Genes: fig|699034.5.peg.3417

18. S-Adenosyl-L-methionine:uroporphyrin-III C-methyltransferase, EC 4.99.1.4
   Fe2+ + Sirohydrochlorin -> 2 H+ + Siroheme  (cytosol_0)
   Genes: unknown gene

19. Fe(II):oxygen oxidoreductase, EC 1.16.3.1
   2 H2O + 4 fe3 -> 4 Fe2+ + 4 H+ + O2  (cytosol_0)
   Genes: unknown gene

20. protoheme ferro lyase protoporphyrin forming, EC 4.99.1.1
   Heme + 2 H+ -> Fe2+ + Protoporphyrin  (cytosol_0)
   Genes: unknown gene

21. Protoporphyrinogen-IX:oxygen oxidoreductase, EC 1.3.3.4
   2 Protoporphyrin + 6 H2O -> 2 ProtoporphyrinogenIX + 3 O2  (cytosol_0)
   Genes: unknown gene

22. Coproporphyrinogen:oxygen oxidoreductase(decarboxylating), EC 1.3.3.3
   2 H2O + ProtoporphyrinogenIX + 2 CO2 -> CoproporphyrinogenIII + 2 H+ + O2  (cytosol_0)
   Genes: unknown gene

23. Uroporphyrinogen-III carboxy-lyase, EC 4.1.1.37
   CoproporphyrinogenIII + 4 CO2 -> UroporphyrinogenIII + 4 H+  (cytosol_0)
   Genes: unknown gene

Subsystem: Porphyrin and chlorophyll metabolism